One subsystem of genome-scale metabolic model for Pseudomonas aeruginosa PAO1 (medeirosfilho1/Integration-paeruginosa), a genome-scale metabolic model of Pseudomonas aeruginosa PAO1: 1187 reactions and 48 genes (part 5 of 26).

204. Lipid A GlcNI C3 C10:0(3-OH) hydrolysis
   H2O [periplasm] + Pseudomonas aeruginosa LPS - glycoform1||modified Lipid A|GlcNI-C2-C12:0-secondary-C12:0(2-OH)|GlcNI-C3-C10:0|GlcNII-C2prime-C12:0-secondary-C12:0(2-OH)|GlcNII-C3prime-C10:0|GlcNI-C1-AraN [extracellular] → H+ [periplasm] + Pseudomonas aeruginosa LPS - glycoform1||modified Lipid A|GlcNI-C2-C12:0-secondary-C12:0(2-OH)|GlcNI-C3|GlcNII-C2prime-C12:0-secondary-C12:0(2-OH)|GlcNII-C3prime-C10:0|GlcNI-C1-AraN [extracellular] + (R)-3-hydroxydecanoate [periplasm]
   Genes: pagL [PA4661]
   Note: PROTEIN_ASSOCIATION: PagL
PROTEIN_CLASS: 3.1.-.-
SOURCE: Curation
DGR: null
DGR_ERROR: null
KEGG: null
METACYC: null
BIGG: null
IMO1056: null
KEGG_PATHWAY: null
METACYC_PATHWAY: null
MODELSEED_PATHWAY: null
REFERENCES: null

205. Lipid A GlcNII C3-prime palmitoyltransferase (PE, outer leaflet of ourter membrane)
   phosphatidylethanolamine dihexadecanoyl [periplasm] + Pseudomonas aeruginosa LPS - glycoform1||modified Lipid A|GlcNI-C2-C12:0-secondary-C12:0(2-OH)|GlcNI-C3|GlcNII-C2prime-C12:0-secondary-C12:0(2-OH)|GlcNII-C3prime-C10:0|GlcNI-C1-AraN [extracellular] → 2-Acyl-sn-glycero-3-phosphoethanolamine (n-C16:0) [periplasm] + Pseudomonas aeruginosa LPS - glycoform1||modified Lipid A|GlcNI-C2-C12:0-secondary-C12:0(2-OH)|GlcNI-C3|GlcNII-C2prime-C12:0-secondary-C12:0(2-OH)|GlcNII-C3prime-C10:0-secondary-C16:0|GlcNI-C1-AraN [extracellular]
   Genes: PA1343
   Note: PROTEIN_ASSOCIATION: PagP
PROTEIN_CLASS: 2.3.1.-
SOURCE: Curation
DGR: null
DGR_ERROR: null
KEGG: null
METACYC: null
BIGG: null
IMO1056: null
KEGG_PATHWAY: null
METACYC_PATHWAY: null
MODELSEED_PATHWAY: null
REFERENCES: null

206. Lipid A GlcNII C3-prime palmitoyltransferase (PG, outer leaflet of ourter membrane)
   Phosphatidylglycerol dihexadecanoyl [periplasm] + Pseudomonas aeruginosa LPS - glycoform1||modified Lipid A|GlcNI-C2-C12:0-secondary-C12:0(2-OH)|GlcNI-C3|GlcNII-C2prime-C12:0-secondary-C12:0(2-OH)|GlcNII-C3prime-C10:0|GlcNI-C1-AraN [extracellular] → 2-Acyl-sn-glycero-3-phosphoglycerol hexadecanoyl [periplasm] + Pseudomonas aeruginosa LPS - glycoform1||modified Lipid A|GlcNI-C2-C12:0-secondary-C12:0(2-OH)|GlcNI-C3|GlcNII-C2prime-C12:0-secondary-C12:0(2-OH)|GlcNII-C3prime-C10:0-secondary-C16:0|GlcNI-C1-AraN [extracellular]
   Genes: PA1343
   Note: PROTEIN_ASSOCIATION: PagP
PROTEIN_CLASS: 2.3.1.-
SOURCE: Curation
DGR: null
DGR_ERROR: null
KEGG: null
METACYC: null
BIGG: null
IMO1056: null
KEGG_PATHWAY: null
METACYC_PATHWAY: null
MODELSEED_PATHWAY: null
REFERENCES: null

207. Lipid A GlcNII C3-prime palmitoyltransferase (PC, outer leaflet of ourter membrane)
   Pseudomonas aeruginosa LPS - glycoform1||modified Lipid A|GlcNI-C2-C12:0-secondary-C12:0(2-OH)|GlcNI-C3|GlcNII-C2prime-C12:0-secondary-C12:0(2-OH)|GlcNII-C3prime-C10:0|GlcNI-C1-AraN [extracellular] + 1,2-Dihexadecanoyl-sn-glycero-3-phosphocholine [periplasm] → Pseudomonas aeruginosa LPS - glycoform1||modified Lipid A|GlcNI-C2-C12:0-secondary-C12:0(2-OH)|GlcNI-C3|GlcNII-C2prime-C12:0-secondary-C12:0(2-OH)|GlcNII-C3prime-C10:0-secondary-C16:0|GlcNI-C1-AraN [extracellular] + 2-Acyl-sn-glycero-3-phosphocholine hexadecanoyl [periplasm]
   Genes: PA1343
   Note: PROTEIN_ASSOCIATION: PagP
PROTEIN_CLASS: 2.3.1.-
SOURCE: Curation
DGR: null
DGR_ERROR: null
KEGG: null
METACYC: null
BIGG: null
IMO1056: null
KEGG_PATHWAY: null
METACYC_PATHWAY: null
MODELSEED_PATHWAY: null
REFERENCES: null

208. Lipid A GlcNI C3 C10:0(3-OH) hydrolysis
   H2O [periplasm] + Pseudomonas aeruginosa LPS - glycoform1||modified Lipid A|GlcNI-C2-C12:0-secondary-C12:0|GlcNI-C3-C10:0|GlcNII-C2prime-C12:0-secondary-C12:0(2-OH)|GlcNII-C3prime-C10:0|GlcNI-C1-AraN GlcNII-C1prime-AraN [extracellular] → H+ [periplasm] + Pseudomonas aeruginosa LPS - glycoform1||modified Lipid A|GlcNI-C2-C12:0-secondary-C12:0|GlcNI-C3|GlcNII-C2prime-C12:0-secondary-C12:0(2-OH)|GlcNII-C3prime-C10:0|GlcNI-C1-AraN GlcNII-C1prime-AraN [extracellular] + (R)-3-hydroxydecanoate [periplasm]
   Genes: pagL [PA4661]
   Note: PROTEIN_ASSOCIATION: PagL
PROTEIN_CLASS: 3.1.-.-
SOURCE: Curation
DGR: null
DGR_ERROR: null
KEGG: null
METACYC: null
BIGG: null
IMO1056: null
KEGG_PATHWAY: null
METACYC_PATHWAY: null
MODELSEED_PATHWAY: null
REFERENCES: null

209. Lipid A GlcNII C3-prime palmitoyltransferase (PE, outer leaflet of ourter membrane)
   phosphatidylethanolamine dihexadecanoyl [periplasm] + Pseudomonas aeruginosa LPS - glycoform1||modified Lipid A|GlcNI-C2-C12:0-secondary-C12:0|GlcNI-C3|GlcNII-C2prime-C12:0-secondary-C12:0(2-OH)|GlcNII-C3prime-C10:0|GlcNI-C1-AraN GlcNII-C1prime-AraN [extracellular] → 2-Acyl-sn-glycero-3-phosphoethanolamine (n-C16:0) [periplasm] + Pseudomonas aeruginosa LPS - glycoform1||modified Lipid A|GlcNI-C2-C12:0-secondary-C12:0|GlcNI-C3|GlcNII-C2prime-C12:0-secondary-C12:0(2-OH)|GlcNII-C3prime-C10:0-secondary-C16:0|GlcNI-C1-AraN GlcNII-C1prime-AraN [extracellular]
   Genes: PA1343
   Note: PROTEIN_ASSOCIATION: PagP
PROTEIN_CLASS: 2.3.1.-
SOURCE: Curation
DGR: null
DGR_ERROR: null
KEGG: null
METACYC: null
BIGG: null
IMO1056: null
KEGG_PATHWAY: null
METACYC_PATHWAY: null
MODELSEED_PATHWAY: null
REFERENCES: null

210. Lipid A GlcNII C3-prime palmitoyltransferase (PG, outer leaflet of ourter membrane)
   Phosphatidylglycerol dihexadecanoyl [periplasm] + Pseudomonas aeruginosa LPS - glycoform1||modified Lipid A|GlcNI-C2-C12:0-secondary-C12:0|GlcNI-C3|GlcNII-C2prime-C12:0-secondary-C12:0(2-OH)|GlcNII-C3prime-C10:0|GlcNI-C1-AraN GlcNII-C1prime-AraN [extracellular] → 2-Acyl-sn-glycero-3-phosphoglycerol hexadecanoyl [periplasm] + Pseudomonas aeruginosa LPS - glycoform1||modified Lipid A|GlcNI-C2-C12:0-secondary-C12:0|GlcNI-C3|GlcNII-C2prime-C12:0-secondary-C12:0(2-OH)|GlcNII-C3prime-C10:0-secondary-C16:0|GlcNI-C1-AraN GlcNII-C1prime-AraN [extracellular]
   Genes: PA1343
   Note: PROTEIN_ASSOCIATION: PagP
PROTEIN_CLASS: 2.3.1.-
SOURCE: Curation
DGR: null
DGR_ERROR: null
KEGG: null
METACYC: null
BIGG: null
IMO1056: null
KEGG_PATHWAY: null
METACYC_PATHWAY: null
MODELSEED_PATHWAY: null
REFERENCES: null

211. Lipid A GlcNII C3-prime palmitoyltransferase (PC, outer leaflet of ourter membrane)
   Pseudomonas aeruginosa LPS - glycoform1||modified Lipid A|GlcNI-C2-C12:0-secondary-C12:0|GlcNI-C3|GlcNII-C2prime-C12:0-secondary-C12:0(2-OH)|GlcNII-C3prime-C10:0|GlcNI-C1-AraN GlcNII-C1prime-AraN [extracellular] + 1,2-Dihexadecanoyl-sn-glycero-3-phosphocholine [periplasm] → Pseudomonas aeruginosa LPS - glycoform1||modified Lipid A|GlcNI-C2-C12:0-secondary-C12:0|GlcNI-C3|GlcNII-C2prime-C12:0-secondary-C12:0(2-OH)|GlcNII-C3prime-C10:0-secondary-C16:0|GlcNI-C1-AraN GlcNII-C1prime-AraN [extracellular] + 2-Acyl-sn-glycero-3-phosphocholine hexadecanoyl [periplasm]
   Genes: PA1343
   Note: PROTEIN_ASSOCIATION: PagP
PROTEIN_CLASS: 2.3.1.-
SOURCE: Curation
DGR: null
DGR_ERROR: null
KEGG: null
METACYC: null
BIGG: null
IMO1056: null
KEGG_PATHWAY: null
METACYC_PATHWAY: null
MODELSEED_PATHWAY: null
REFERENCES: null

212. Lipid A GlcNI C3 C10:0(3-OH) hydrolysis
   H2O [periplasm] + Pseudomonas aeruginosa LPS - glycoform1||modified Lipid A|GlcNI-C2-C12:0|GlcNI-C3-C10:0|GlcNII-C2prime-C12:0-secondary-C12:0(2-OH)|GlcNII-C3prime-C10:0|GlcNI-C1-AraN GlcNII-C1prime-AraN [extracellular] → H+ [periplasm] + Pseudomonas aeruginosa LPS - glycoform1||modified Lipid A|GlcNI-C2-C12:0|GlcNI-C3|GlcNII-C2prime-C12:0-secondary-C12:0(2-OH)|GlcNII-C3prime-C10:0|GlcNI-C1-AraN GlcNII-C1prime-AraN [extracellular] + (R)-3-hydroxydecanoate [periplasm]
   Genes: pagL [PA4661]
   Note: PROTEIN_ASSOCIATION: PagL
PROTEIN_CLASS: 3.1.-.-
SOURCE: Curation
DGR: null
DGR_ERROR: null
KEGG: null
METACYC: null
BIGG: null
IMO1056: null
KEGG_PATHWAY: null
METACYC_PATHWAY: null
MODELSEED_PATHWAY: null
REFERENCES: null

213. Lipid A GlcNII C3-prime palmitoyltransferase (PE, outer leaflet of ourter membrane)
   phosphatidylethanolamine dihexadecanoyl [periplasm] + Pseudomonas aeruginosa LPS - glycoform1||modified Lipid A|GlcNI-C2-C12:0|GlcNI-C3|GlcNII-C2prime-C12:0-secondary-C12:0(2-OH)|GlcNII-C3prime-C10:0|GlcNI-C1-AraN GlcNII-C1prime-AraN [extracellular] → 2-Acyl-sn-glycero-3-phosphoethanolamine (n-C16:0) [periplasm] + Pseudomonas aeruginosa LPS - glycoform1||modified Lipid A|GlcNI-C2-C12:0|GlcNI-C3|GlcNII-C2prime-C12:0-secondary-C12:0(2-OH)|GlcNII-C3prime-C10:0-secondary-C16:0|GlcNI-C1-AraN GlcNII-C1prime-AraN [extracellular]
   Genes: PA1343
   Note: PROTEIN_ASSOCIATION: PagP
PROTEIN_CLASS: 2.3.1.-
SOURCE: Curation
DGR: null
DGR_ERROR: null
KEGG: null
METACYC: null
BIGG: null
IMO1056: null
KEGG_PATHWAY: null
METACYC_PATHWAY: null
MODELSEED_PATHWAY: null
REFERENCES: null

214. Lipid A GlcNII C3-prime palmitoyltransferase (PG, outer leaflet of ourter membrane)
   Phosphatidylglycerol dihexadecanoyl [periplasm] + Pseudomonas aeruginosa LPS - glycoform1||modified Lipid A|GlcNI-C2-C12:0|GlcNI-C3|GlcNII-C2prime-C12:0-secondary-C12:0(2-OH)|GlcNII-C3prime-C10:0|GlcNI-C1-AraN GlcNII-C1prime-AraN [extracellular] → 2-Acyl-sn-glycero-3-phosphoglycerol hexadecanoyl [periplasm] + Pseudomonas aeruginosa LPS - glycoform1||modified Lipid A|GlcNI-C2-C12:0|GlcNI-C3|GlcNII-C2prime-C12:0-secondary-C12:0(2-OH)|GlcNII-C3prime-C10:0-secondary-C16:0|GlcNI-C1-AraN GlcNII-C1prime-AraN [extracellular]
   Genes: PA1343
   Note: PROTEIN_ASSOCIATION: PagP
PROTEIN_CLASS: 2.3.1.-
SOURCE: Curation
DGR: null
DGR_ERROR: null
KEGG: null
METACYC: null
BIGG: null
IMO1056: null
KEGG_PATHWAY: null
METACYC_PATHWAY: null
MODELSEED_PATHWAY: null
REFERENCES: null

215. Lipid A GlcNII C3-prime palmitoyltransferase (PC, outer leaflet of ourter membrane)
   Pseudomonas aeruginosa LPS - glycoform1||modified Lipid A|GlcNI-C2-C12:0|GlcNI-C3|GlcNII-C2prime-C12:0-secondary-C12:0(2-OH)|GlcNII-C3prime-C10:0|GlcNI-C1-AraN GlcNII-C1prime-AraN [extracellular] + 1,2-Dihexadecanoyl-sn-glycero-3-phosphocholine [periplasm] → Pseudomonas aeruginosa LPS - glycoform1||modified Lipid A|GlcNI-C2-C12:0|GlcNI-C3|GlcNII-C2prime-C12:0-secondary-C12:0(2-OH)|GlcNII-C3prime-C10:0-secondary-C16:0|GlcNI-C1-AraN GlcNII-C1prime-AraN [extracellular] + 2-Acyl-sn-glycero-3-phosphocholine hexadecanoyl [periplasm]
   Genes: PA1343
   Note: PROTEIN_ASSOCIATION: PagP
PROTEIN_CLASS: 2.3.1.-
SOURCE: Curation
DGR: null
DGR_ERROR: null
KEGG: null
METACYC: null
BIGG: null
IMO1056: null
KEGG_PATHWAY: null
METACYC_PATHWAY: null
MODELSEED_PATHWAY: null
REFERENCES: null

216. Lipid A GlcNI C3 C10:0(3-OH) hydrolysis
   H2O [periplasm] + Pseudomonas aeruginosa LPS - glycoform1||modified Lipid A|GlcNI-C2-C12:0-secondary-C12:0|GlcNI-C3-C10:0|GlcNII-C2prime-C12:0-secondary-C12:0|GlcNII-C3prime-C10:0|no AraN [extracellular] → H+ [periplasm] + Pseudomonas aeruginosa LPS - glycoform1||modified Lipid A|GlcNI-C2-C12:0-secondary-C12:0|GlcNI-C3|GlcNII-C2prime-C12:0-secondary-C12:0|GlcNII-C3prime-C10:0|no AraN [extracellular] + (R)-3-hydroxydecanoate [periplasm]
   Genes: pagL [PA4661]
   Note: PROTEIN_ASSOCIATION: PagL
PROTEIN_CLASS: 3.1.-.-
SOURCE: Curation
DGR: null
DGR_ERROR: null
KEGG: null
METACYC: null
BIGG: null
IMO1056: null
KEGG_PATHWAY: null
METACYC_PATHWAY: null
MODELSEED_PATHWAY: null
REFERENCES: null

217. Lipid A GlcNII C3-prime palmitoyltransferase (PE, outer leaflet of ourter membrane)
   phosphatidylethanolamine dihexadecanoyl [periplasm] + Pseudomonas aeruginosa LPS - glycoform1||modified Lipid A|GlcNI-C2-C12:0-secondary-C12:0|GlcNI-C3|GlcNII-C2prime-C12:0-secondary-C12:0|GlcNII-C3prime-C10:0|no AraN [extracellular] → 2-Acyl-sn-glycero-3-phosphoethanolamine (n-C16:0) [periplasm] + Pseudomonas aeruginosa LPS - glycoform1||modified Lipid A|GlcNI-C2-C12:0-secondary-C12:0|GlcNI-C3|GlcNII-C2prime-C12:0-secondary-C12:0|GlcNII-C3prime-C10:0-secondary-C16:0|no AraN [extracellular]
   Genes: PA1343
   Note: PROTEIN_ASSOCIATION: PagP
PROTEIN_CLASS: 2.3.1.-
SOURCE: Curation
DGR: null
DGR_ERROR: null
KEGG: null
METACYC: null
BIGG: null
IMO1056: null
KEGG_PATHWAY: null
METACYC_PATHWAY: null
MODELSEED_PATHWAY: null
REFERENCES: null

218. Lipid A GlcNII C3-prime palmitoyltransferase (PG, outer leaflet of ourter membrane)
   Phosphatidylglycerol dihexadecanoyl [periplasm] + Pseudomonas aeruginosa LPS - glycoform1||modified Lipid A|GlcNI-C2-C12:0-secondary-C12:0|GlcNI-C3|GlcNII-C2prime-C12:0-secondary-C12:0|GlcNII-C3prime-C10:0|no AraN [extracellular] → 2-Acyl-sn-glycero-3-phosphoglycerol hexadecanoyl [periplasm] + Pseudomonas aeruginosa LPS - glycoform1||modified Lipid A|GlcNI-C2-C12:0-secondary-C12:0|GlcNI-C3|GlcNII-C2prime-C12:0-secondary-C12:0|GlcNII-C3prime-C10:0-secondary-C16:0|no AraN [extracellular]
   Genes: PA1343
   Note: PROTEIN_ASSOCIATION: PagP
PROTEIN_CLASS: 2.3.1.-
SOURCE: Curation
DGR: null
DGR_ERROR: null
KEGG: null
METACYC: null
BIGG: null
IMO1056: null
KEGG_PATHWAY: null
METACYC_PATHWAY: null
MODELSEED_PATHWAY: null
REFERENCES: null

219. Lipid A GlcNII C3-prime palmitoyltransferase (PC, outer leaflet of ourter membrane)
   Pseudomonas aeruginosa LPS - glycoform1||modified Lipid A|GlcNI-C2-C12:0-secondary-C12:0|GlcNI-C3|GlcNII-C2prime-C12:0-secondary-C12:0|GlcNII-C3prime-C10:0|no AraN [extracellular] + 1,2-Dihexadecanoyl-sn-glycero-3-phosphocholine [periplasm] → Pseudomonas aeruginosa LPS - glycoform1||modified Lipid A|GlcNI-C2-C12:0-secondary-C12:0|GlcNI-C3|GlcNII-C2prime-C12:0-secondary-C12:0|GlcNII-C3prime-C10:0-secondary-C16:0|no AraN [extracellular] + 2-Acyl-sn-glycero-3-phosphocholine hexadecanoyl [periplasm]
   Genes: PA1343
   Note: PROTEIN_ASSOCIATION: PagP
PROTEIN_CLASS: 2.3.1.-
SOURCE: Curation
DGR: null
DGR_ERROR: null
KEGG: null
METACYC: null
BIGG: null
IMO1056: null
KEGG_PATHWAY: null
METACYC_PATHWAY: null
MODELSEED_PATHWAY: null
REFERENCES: null

220. Lipid A GlcNI C3 C10:0(3-OH) hydrolysis
   H2O [periplasm] + Pseudomonas aeruginosa LPS - glycoform1||modified Lipid A|GlcNI-C2-C12:0|GlcNI-C3-C10:0|GlcNII-C2prime-C12:0-secondary-C12:0(2-OH)|GlcNII-C3prime-C10:0|no AraN [extracellular] → H+ [periplasm] + Pseudomonas aeruginosa LPS - glycoform1||modified Lipid A|GlcNI-C2-C12:0|GlcNI-C3|GlcNII-C2prime-C12:0-secondary-C12:0(2-OH)|GlcNII-C3prime-C10:0|no AraN [extracellular] + (R)-3-hydroxydecanoate [periplasm]
   Genes: pagL [PA4661]
   Note: PROTEIN_ASSOCIATION: PagL
PROTEIN_CLASS: 3.1.-.-
SOURCE: Curation
DGR: null
DGR_ERROR: null
KEGG: null
METACYC: null
BIGG: null
IMO1056: null
KEGG_PATHWAY: null
METACYC_PATHWAY: null
MODELSEED_PATHWAY: null
REFERENCES: null

221. Lipid A GlcNII C3-prime palmitoyltransferase (PE, outer leaflet of ourter membrane)
   phosphatidylethanolamine dihexadecanoyl [periplasm] + Pseudomonas aeruginosa LPS - glycoform1||modified Lipid A|GlcNI-C2-C12:0|GlcNI-C3|GlcNII-C2prime-C12:0-secondary-C12:0(2-OH)|GlcNII-C3prime-C10:0|no AraN [extracellular] → 2-Acyl-sn-glycero-3-phosphoethanolamine (n-C16:0) [periplasm] + Pseudomonas aeruginosa LPS - glycoform1||modified Lipid A|GlcNI-C2-C12:0|GlcNI-C3|GlcNII-C2prime-C12:0-secondary-C12:0(2-OH)|GlcNII-C3prime-C10:0-secondary-C16:0|no AraN [extracellular]
   Genes: PA1343
   Note: PROTEIN_ASSOCIATION: PagP
PROTEIN_CLASS: 2.3.1.-
SOURCE: Curation
DGR: null
DGR_ERROR: null
KEGG: null
METACYC: null
BIGG: null
IMO1056: null
KEGG_PATHWAY: null
METACYC_PATHWAY: null
MODELSEED_PATHWAY: null
REFERENCES: null

222. Lipid A GlcNII C3-prime palmitoyltransferase (PG, outer leaflet of ourter membrane)
   Phosphatidylglycerol dihexadecanoyl [periplasm] + Pseudomonas aeruginosa LPS - glycoform1||modified Lipid A|GlcNI-C2-C12:0|GlcNI-C3|GlcNII-C2prime-C12:0-secondary-C12:0(2-OH)|GlcNII-C3prime-C10:0|no AraN [extracellular] → 2-Acyl-sn-glycero-3-phosphoglycerol hexadecanoyl [periplasm] + Pseudomonas aeruginosa LPS - glycoform1||modified Lipid A|GlcNI-C2-C12:0|GlcNI-C3|GlcNII-C2prime-C12:0-secondary-C12:0(2-OH)|GlcNII-C3prime-C10:0-secondary-C16:0|no AraN [extracellular]
   Genes: PA1343
   Note: PROTEIN_ASSOCIATION: PagP
PROTEIN_CLASS: 2.3.1.-
SOURCE: Curation
DGR: null
DGR_ERROR: null
KEGG: null
METACYC: null
BIGG: null
IMO1056: null
KEGG_PATHWAY: null
METACYC_PATHWAY: null
MODELSEED_PATHWAY: null
REFERENCES: null

223. Lipid A GlcNII C3-prime palmitoyltransferase (PC, outer leaflet of ourter membrane)
   Pseudomonas aeruginosa LPS - glycoform1||modified Lipid A|GlcNI-C2-C12:0|GlcNI-C3|GlcNII-C2prime-C12:0-secondary-C12:0(2-OH)|GlcNII-C3prime-C10:0|no AraN [extracellular] + 1,2-Dihexadecanoyl-sn-glycero-3-phosphocholine [periplasm] → Pseudomonas aeruginosa LPS - glycoform1||modified Lipid A|GlcNI-C2-C12:0|GlcNI-C3|GlcNII-C2prime-C12:0-secondary-C12:0(2-OH)|GlcNII-C3prime-C10:0-secondary-C16:0|no AraN [extracellular] + 2-Acyl-sn-glycero-3-phosphocholine hexadecanoyl [periplasm]
   Genes: PA1343
   Note: PROTEIN_ASSOCIATION: PagP
PROTEIN_CLASS: 2.3.1.-
SOURCE: Curation
DGR: null
DGR_ERROR: null
KEGG: null
METACYC: null
BIGG: null
IMO1056: null
KEGG_PATHWAY: null
METACYC_PATHWAY: null
MODELSEED_PATHWAY: null
REFERENCES: null

224. Lipid A GlcNI C3 C10:0(3-OH) hydrolysis
   H2O [periplasm] + Pseudomonas aeruginosa LPS - glycoform1||modified Lipid A|GlcNI-C2-C12:0|GlcNI-C3-C10:0|GlcNII-C2prime-C12:0-secondary-C12:0(2-OH)|GlcNII-C3prime-C10:0|GlcNII-C1prime-AraN [extracellular] → H+ [periplasm] + Pseudomonas aeruginosa LPS - glycoform1||modified Lipid A|GlcNI-C2-C12:0|GlcNI-C3|GlcNII-C2prime-C12:0-secondary-C12:0(2-OH)|GlcNII-C3prime-C10:0|GlcNII-C1prime-AraN [extracellular] + (R)-3-hydroxydecanoate [periplasm]
   Genes: pagL [PA4661]
   Note: PROTEIN_ASSOCIATION: PagL
PROTEIN_CLASS: 3.1.-.-
SOURCE: Curation
DGR: null
DGR_ERROR: null
KEGG: null
METACYC: null
BIGG: null
IMO1056: null
KEGG_PATHWAY: null
METACYC_PATHWAY: null
MODELSEED_PATHWAY: null
REFERENCES: null

225. Lipid A GlcNII C3-prime palmitoyltransferase (PE, outer leaflet of ourter membrane)
   phosphatidylethanolamine dihexadecanoyl [periplasm] + Pseudomonas aeruginosa LPS - glycoform1||modified Lipid A|GlcNI-C2-C12:0|GlcNI-C3|GlcNII-C2prime-C12:0-secondary-C12:0(2-OH)|GlcNII-C3prime-C10:0|GlcNII-C1prime-AraN [extracellular] → 2-Acyl-sn-glycero-3-phosphoethanolamine (n-C16:0) [periplasm] + Pseudomonas aeruginosa LPS - glycoform1||modified Lipid A|GlcNI-C2-C12:0|GlcNI-C3|GlcNII-C2prime-C12:0-secondary-C12:0(2-OH)|GlcNII-C3prime-C10:0-secondary-C16:0|GlcNII-C1prime-AraN [extracellular]
   Genes: PA1343
   Note: PROTEIN_ASSOCIATION: PagP
PROTEIN_CLASS: 2.3.1.-
SOURCE: Curation
DGR: null
DGR_ERROR: null
KEGG: null
METACYC: null
BIGG: null
IMO1056: null
KEGG_PATHWAY: null
METACYC_PATHWAY: null
MODELSEED_PATHWAY: null
REFERENCES: null

226. Lipid A GlcNII C3-prime palmitoyltransferase (PG, outer leaflet of ourter membrane)
   Phosphatidylglycerol dihexadecanoyl [periplasm] + Pseudomonas aeruginosa LPS - glycoform1||modified Lipid A|GlcNI-C2-C12:0|GlcNI-C3|GlcNII-C2prime-C12:0-secondary-C12:0(2-OH)|GlcNII-C3prime-C10:0|GlcNII-C1prime-AraN [extracellular] → 2-Acyl-sn-glycero-3-phosphoglycerol hexadecanoyl [periplasm] + Pseudomonas aeruginosa LPS - glycoform1||modified Lipid A|GlcNI-C2-C12:0|GlcNI-C3|GlcNII-C2prime-C12:0-secondary-C12:0(2-OH)|GlcNII-C3prime-C10:0-secondary-C16:0|GlcNII-C1prime-AraN [extracellular]
   Genes: PA1343
   Note: PROTEIN_ASSOCIATION: PagP
PROTEIN_CLASS: 2.3.1.-
SOURCE: Curation
DGR: null
DGR_ERROR: null
KEGG: null
METACYC: null
BIGG: null
IMO1056: null
KEGG_PATHWAY: null
METACYC_PATHWAY: null
MODELSEED_PATHWAY: null
REFERENCES: null

227. Lipid A GlcNII C3-prime palmitoyltransferase (PC, outer leaflet of ourter membrane)
   Pseudomonas aeruginosa LPS - glycoform1||modified Lipid A|GlcNI-C2-C12:0|GlcNI-C3|GlcNII-C2prime-C12:0-secondary-C12:0(2-OH)|GlcNII-C3prime-C10:0|GlcNII-C1prime-AraN [extracellular] + 1,2-Dihexadecanoyl-sn-glycero-3-phosphocholine [periplasm] → Pseudomonas aeruginosa LPS - glycoform1||modified Lipid A|GlcNI-C2-C12:0|GlcNI-C3|GlcNII-C2prime-C12:0-secondary-C12:0(2-OH)|GlcNII-C3prime-C10:0-secondary-C16:0|GlcNII-C1prime-AraN [extracellular] + 2-Acyl-sn-glycero-3-phosphocholine hexadecanoyl [periplasm]
   Genes: PA1343
   Note: PROTEIN_ASSOCIATION: PagP
PROTEIN_CLASS: 2.3.1.-
SOURCE: Curation
DGR: null
DGR_ERROR: null
KEGG: null
METACYC: null
BIGG: null
IMO1056: null
KEGG_PATHWAY: null
METACYC_PATHWAY: null
MODELSEED_PATHWAY: null
REFERENCES: null

228. Lipid A GlcNI C3 C10:0(3-OH) hydrolysis
   H2O [periplasm] + Pseudomonas aeruginosa LPS - glycoform1||modified Lipid A|GlcNI-C2-C12:0-secondary-C12:0(2-OH)|GlcNI-C3-C10:0|GlcNII-C2prime-C12:0|GlcNII-C3prime-C10:0|no AraN [extracellular] → H+ [periplasm] + Pseudomonas aeruginosa LPS - glycoform1||modified Lipid A|GlcNI-C2-C12:0-secondary-C12:0(2-OH)|GlcNI-C3|GlcNII-C2prime-C12:0|GlcNII-C3prime-C10:0|no AraN [extracellular] + (R)-3-hydroxydecanoate [periplasm]
   Genes: pagL [PA4661]
   Note: PROTEIN_ASSOCIATION: PagL
PROTEIN_CLASS: 3.1.-.-
SOURCE: Curation
DGR: null
DGR_ERROR: null
KEGG: null
METACYC: null
BIGG: null
IMO1056: null
KEGG_PATHWAY: null
METACYC_PATHWAY: null
MODELSEED_PATHWAY: null
REFERENCES: null

229. Lipid A GlcNII C3-prime palmitoyltransferase (PE, outer leaflet of ourter membrane)
   phosphatidylethanolamine dihexadecanoyl [periplasm] + Pseudomonas aeruginosa LPS - glycoform1||modified Lipid A|GlcNI-C2-C12:0-secondary-C12:0(2-OH)|GlcNI-C3|GlcNII-C2prime-C12:0|GlcNII-C3prime-C10:0|no AraN [extracellular] → 2-Acyl-sn-glycero-3-phosphoethanolamine (n-C16:0) [periplasm] + Pseudomonas aeruginosa LPS - glycoform1||modified Lipid A|GlcNI-C2-C12:0-secondary-C12:0(2-OH)|GlcNI-C3|GlcNII-C2prime-C12:0|GlcNII-C3prime-C10:0-secondary-C16:0|no AraN [extracellular]
   Genes: PA1343
   Note: PROTEIN_ASSOCIATION: PagP
PROTEIN_CLASS: 2.3.1.-
SOURCE: Curation
DGR: null
DGR_ERROR: null
KEGG: null
METACYC: null
BIGG: null
IMO1056: null
KEGG_PATHWAY: null
METACYC_PATHWAY: null
MODELSEED_PATHWAY: null
REFERENCES: null

230. Lipid A GlcNII C3-prime palmitoyltransferase (PG, outer leaflet of ourter membrane)
   Phosphatidylglycerol dihexadecanoyl [periplasm] + Pseudomonas aeruginosa LPS - glycoform1||modified Lipid A|GlcNI-C2-C12:0-secondary-C12:0(2-OH)|GlcNI-C3|GlcNII-C2prime-C12:0|GlcNII-C3prime-C10:0|no AraN [extracellular] → 2-Acyl-sn-glycero-3-phosphoglycerol hexadecanoyl [periplasm] + Pseudomonas aeruginosa LPS - glycoform1||modified Lipid A|GlcNI-C2-C12:0-secondary-C12:0(2-OH)|GlcNI-C3|GlcNII-C2prime-C12:0|GlcNII-C3prime-C10:0-secondary-C16:0|no AraN [extracellular]
   Genes: PA1343
   Note: PROTEIN_ASSOCIATION: PagP
PROTEIN_CLASS: 2.3.1.-
SOURCE: Curation
DGR: null
DGR_ERROR: null
KEGG: null
METACYC: null
BIGG: null
IMO1056: null
KEGG_PATHWAY: null
METACYC_PATHWAY: null
MODELSEED_PATHWAY: null
REFERENCES: null

231. Lipid A GlcNII C3-prime palmitoyltransferase (PC, outer leaflet of ourter membrane)
   Pseudomonas aeruginosa LPS - glycoform1||modified Lipid A|GlcNI-C2-C12:0-secondary-C12:0(2-OH)|GlcNI-C3|GlcNII-C2prime-C12:0|GlcNII-C3prime-C10:0|no AraN [extracellular] + 1,2-Dihexadecanoyl-sn-glycero-3-phosphocholine [periplasm] → Pseudomonas aeruginosa LPS - glycoform1||modified Lipid A|GlcNI-C2-C12:0-secondary-C12:0(2-OH)|GlcNI-C3|GlcNII-C2prime-C12:0|GlcNII-C3prime-C10:0-secondary-C16:0|no AraN [extracellular] + 2-Acyl-sn-glycero-3-phosphocholine hexadecanoyl [periplasm]
   Genes: PA1343
   Note: PROTEIN_ASSOCIATION: PagP
PROTEIN_CLASS: 2.3.1.-
SOURCE: Curation
DGR: null
DGR_ERROR: null
KEGG: null
METACYC: null
BIGG: null
IMO1056: null
KEGG_PATHWAY: null
METACYC_PATHWAY: null
MODELSEED_PATHWAY: null
REFERENCES: null

232. Lipid A GlcNI C3 C10:0(3-OH) hydrolysis
   H2O [periplasm] + Pseudomonas aeruginosa LPS - glycoform1||modified Lipid A|GlcNI-C2-C12:0-secondary-C12:0|GlcNI-C3-C10:0|GlcNII-C2prime-C12:0|GlcNII-C3prime-C10:0|GlcNI-C1-AraN GlcNII-C1prime-AraN [extracellular] → H+ [periplasm] + Pseudomonas aeruginosa LPS - glycoform1||modified Lipid A|GlcNI-C2-C12:0-secondary-C12:0|GlcNI-C3|GlcNII-C2prime-C12:0|GlcNII-C3prime-C10:0|GlcNI-C1-AraN GlcNII-C1prime-AraN [extracellular] + (R)-3-hydroxydecanoate [periplasm]
   Genes: pagL [PA4661]
   Note: PROTEIN_ASSOCIATION: PagL
PROTEIN_CLASS: 3.1.-.-
SOURCE: Curation
DGR: null
DGR_ERROR: null
KEGG: null
METACYC: null
BIGG: null
IMO1056: null
KEGG_PATHWAY: null
METACYC_PATHWAY: null
MODELSEED_PATHWAY: null
REFERENCES: null

233. Lipid A GlcNII C3-prime palmitoyltransferase (PE, outer leaflet of ourter membrane)
   phosphatidylethanolamine dihexadecanoyl [periplasm] + Pseudomonas aeruginosa LPS - glycoform1||modified Lipid A|GlcNI-C2-C12:0-secondary-C12:0|GlcNI-C3|GlcNII-C2prime-C12:0|GlcNII-C3prime-C10:0|GlcNI-C1-AraN GlcNII-C1prime-AraN [extracellular] → 2-Acyl-sn-glycero-3-phosphoethanolamine (n-C16:0) [periplasm] + Pseudomonas aeruginosa LPS - glycoform1||modified Lipid A|GlcNI-C2-C12:0-secondary-C12:0|GlcNI-C3|GlcNII-C2prime-C12:0|GlcNII-C3prime-C10:0-secondary-C16:0|GlcNI-C1-AraN GlcNII-C1prime-AraN [extracellular]
   Genes: PA1343
   Note: PROTEIN_ASSOCIATION: PagP
PROTEIN_CLASS: 2.3.1.-
SOURCE: Curation
DGR: null
DGR_ERROR: null
KEGG: null
METACYC: null
BIGG: null
IMO1056: null
KEGG_PATHWAY: null
METACYC_PATHWAY: null
MODELSEED_PATHWAY: null
REFERENCES: null

234. Lipid A GlcNII C3-prime palmitoyltransferase (PG, outer leaflet of ourter membrane)
   Phosphatidylglycerol dihexadecanoyl [periplasm] + Pseudomonas aeruginosa LPS - glycoform1||modified Lipid A|GlcNI-C2-C12:0-secondary-C12:0|GlcNI-C3|GlcNII-C2prime-C12:0|GlcNII-C3prime-C10:0|GlcNI-C1-AraN GlcNII-C1prime-AraN [extracellular] → 2-Acyl-sn-glycero-3-phosphoglycerol hexadecanoyl [periplasm] + Pseudomonas aeruginosa LPS - glycoform1||modified Lipid A|GlcNI-C2-C12:0-secondary-C12:0|GlcNI-C3|GlcNII-C2prime-C12:0|GlcNII-C3prime-C10:0-secondary-C16:0|GlcNI-C1-AraN GlcNII-C1prime-AraN [extracellular]
   Genes: PA1343
   Note: PROTEIN_ASSOCIATION: PagP
PROTEIN_CLASS: 2.3.1.-
SOURCE: Curation
DGR: null
DGR_ERROR: null
KEGG: null
METACYC: null
BIGG: null
IMO1056: null
KEGG_PATHWAY: null
METACYC_PATHWAY: null
MODELSEED_PATHWAY: null
REFERENCES: null

235. Lipid A GlcNII C3-prime palmitoyltransferase (PC, outer leaflet of ourter membrane)
   Pseudomonas aeruginosa LPS - glycoform1||modified Lipid A|GlcNI-C2-C12:0-secondary-C12:0|GlcNI-C3|GlcNII-C2prime-C12:0|GlcNII-C3prime-C10:0|GlcNI-C1-AraN GlcNII-C1prime-AraN [extracellular] + 1,2-Dihexadecanoyl-sn-glycero-3-phosphocholine [periplasm] → Pseudomonas aeruginosa LPS - glycoform1||modified Lipid A|GlcNI-C2-C12:0-secondary-C12:0|GlcNI-C3|GlcNII-C2prime-C12:0|GlcNII-C3prime-C10:0-secondary-C16:0|GlcNI-C1-AraN GlcNII-C1prime-AraN [extracellular] + 2-Acyl-sn-glycero-3-phosphocholine hexadecanoyl [periplasm]
   Genes: PA1343
   Note: PROTEIN_ASSOCIATION: PagP
PROTEIN_CLASS: 2.3.1.-
SOURCE: Curation
DGR: null
DGR_ERROR: null
KEGG: null
METACYC: null
BIGG: null
IMO1056: null
KEGG_PATHWAY: null
METACYC_PATHWAY: null
MODELSEED_PATHWAY: null
REFERENCES: null

236. Lipid A GlcNI C3 C10:0(3-OH) hydrolysis
   H2O [periplasm] + Pseudomonas aeruginosa LPS - glycoform1||modified Lipid A|GlcNI-C2-C12:0-secondary-C12:0|GlcNI-C3-C10:0|GlcNII-C2prime-C12:0|GlcNII-C3prime-C10:0|GlcNII-C1prime-AraN [extracellular] → H+ [periplasm] + Pseudomonas aeruginosa LPS - glycoform1||modified Lipid A|GlcNI-C2-C12:0-secondary-C12:0|GlcNI-C3|GlcNII-C2prime-C12:0|GlcNII-C3prime-C10:0|GlcNII-C1prime-AraN [extracellular] + (R)-3-hydroxydecanoate [periplasm]
   Genes: pagL [PA4661]
   Note: PROTEIN_ASSOCIATION: PagL
PROTEIN_CLASS: 3.1.-.-
SOURCE: Curation
DGR: null
DGR_ERROR: null
KEGG: null
METACYC: null
BIGG: null
IMO1056: null
KEGG_PATHWAY: null
METACYC_PATHWAY: null
MODELSEED_PATHWAY: null
REFERENCES: null

237. Lipid A GlcNII C3-prime palmitoyltransferase (PE, outer leaflet of ourter membrane)
   phosphatidylethanolamine dihexadecanoyl [periplasm] + Pseudomonas aeruginosa LPS - glycoform1||modified Lipid A|GlcNI-C2-C12:0-secondary-C12:0|GlcNI-C3|GlcNII-C2prime-C12:0|GlcNII-C3prime-C10:0|GlcNII-C1prime-AraN [extracellular] → 2-Acyl-sn-glycero-3-phosphoethanolamine (n-C16:0) [periplasm] + Pseudomonas aeruginosa LPS - glycoform1||modified Lipid A|GlcNI-C2-C12:0-secondary-C12:0|GlcNI-C3|GlcNII-C2prime-C12:0|GlcNII-C3prime-C10:0-secondary-C16:0|GlcNII-C1prime-AraN [extracellular]
   Genes: PA1343
   Note: PROTEIN_ASSOCIATION: PagP
PROTEIN_CLASS: 2.3.1.-
SOURCE: Curation
DGR: null
DGR_ERROR: null
KEGG: null
METACYC: null
BIGG: null
IMO1056: null
KEGG_PATHWAY: null
METACYC_PATHWAY: null
MODELSEED_PATHWAY: null
REFERENCES: null

238. Lipid A GlcNII C3-prime palmitoyltransferase (PG, outer leaflet of ourter membrane)
   Phosphatidylglycerol dihexadecanoyl [periplasm] + Pseudomonas aeruginosa LPS - glycoform1||modified Lipid A|GlcNI-C2-C12:0-secondary-C12:0|GlcNI-C3|GlcNII-C2prime-C12:0|GlcNII-C3prime-C10:0|GlcNII-C1prime-AraN [extracellular] → 2-Acyl-sn-glycero-3-phosphoglycerol hexadecanoyl [periplasm] + Pseudomonas aeruginosa LPS - glycoform1||modified Lipid A|GlcNI-C2-C12:0-secondary-C12:0|GlcNI-C3|GlcNII-C2prime-C12:0|GlcNII-C3prime-C10:0-secondary-C16:0|GlcNII-C1prime-AraN [extracellular]
   Genes: PA1343
   Note: PROTEIN_ASSOCIATION: PagP
PROTEIN_CLASS: 2.3.1.-
SOURCE: Curation
DGR: null
DGR_ERROR: null
KEGG: null
METACYC: null
BIGG: null
IMO1056: null
KEGG_PATHWAY: null
METACYC_PATHWAY: null
MODELSEED_PATHWAY: null
REFERENCES: null

239. Lipid A GlcNII C3-prime palmitoyltransferase (PC, outer leaflet of ourter membrane)
   Pseudomonas aeruginosa LPS - glycoform1||modified Lipid A|GlcNI-C2-C12:0-secondary-C12:0|GlcNI-C3|GlcNII-C2prime-C12:0|GlcNII-C3prime-C10:0|GlcNII-C1prime-AraN [extracellular] + 1,2-Dihexadecanoyl-sn-glycero-3-phosphocholine [periplasm] → Pseudomonas aeruginosa LPS - glycoform1||modified Lipid A|GlcNI-C2-C12:0-secondary-C12:0|GlcNI-C3|GlcNII-C2prime-C12:0|GlcNII-C3prime-C10:0-secondary-C16:0|GlcNII-C1prime-AraN [extracellular] + 2-Acyl-sn-glycero-3-phosphocholine hexadecanoyl [periplasm]
   Genes: PA1343
   Note: PROTEIN_ASSOCIATION: PagP
PROTEIN_CLASS: 2.3.1.-
SOURCE: Curation
DGR: null
DGR_ERROR: null
KEGG: null
METACYC: null
BIGG: null
IMO1056: null
KEGG_PATHWAY: null
METACYC_PATHWAY: null
MODELSEED_PATHWAY: null
REFERENCES: null

240. Lipid A GlcNI C3 C10:0(3-OH) hydrolysis
   H2O [periplasm] + Pseudomonas aeruginosa LPS - glycoform1||modified Lipid A|GlcNI-C2-C12:0-secondary-C12:0|GlcNI-C3-C10:0|GlcNII-C2prime-C12:0-secondary-C12:0(2-OH)|GlcNII-C3prime-C10:0|GlcNII-C1prime-AraN [extracellular] → H+ [periplasm] + Pseudomonas aeruginosa LPS - glycoform1||modified Lipid A|GlcNI-C2-C12:0-secondary-C12:0|GlcNI-C3|GlcNII-C2prime-C12:0-secondary-C12:0(2-OH)|GlcNII-C3prime-C10:0|GlcNII-C1prime-AraN [extracellular] + (R)-3-hydroxydecanoate [periplasm]
   Genes: pagL [PA4661]
   Note: PROTEIN_ASSOCIATION: PagL
PROTEIN_CLASS: 3.1.-.-
SOURCE: Curation
DGR: null
DGR_ERROR: null
KEGG: null
METACYC: null
BIGG: null
IMO1056: null
KEGG_PATHWAY: null
METACYC_PATHWAY: null
MODELSEED_PATHWAY: null
REFERENCES: null

241. Lipid A GlcNII C3-prime palmitoyltransferase (PE, outer leaflet of ourter membrane)
   phosphatidylethanolamine dihexadecanoyl [periplasm] + Pseudomonas aeruginosa LPS - glycoform1||modified Lipid A|GlcNI-C2-C12:0-secondary-C12:0|GlcNI-C3|GlcNII-C2prime-C12:0-secondary-C12:0(2-OH)|GlcNII-C3prime-C10:0|GlcNII-C1prime-AraN [extracellular] → 2-Acyl-sn-glycero-3-phosphoethanolamine (n-C16:0) [periplasm] + Pseudomonas aeruginosa LPS - glycoform1||modified Lipid A|GlcNI-C2-C12:0-secondary-C12:0|GlcNI-C3|GlcNII-C2prime-C12:0-secondary-C12:0(2-OH)|GlcNII-C3prime-C10:0-secondary-C16:0|GlcNII-C1prime-AraN [extracellular]
   Genes: PA1343
   Note: PROTEIN_ASSOCIATION: PagP
PROTEIN_CLASS: 2.3.1.-
SOURCE: Curation
DGR: null
DGR_ERROR: null
KEGG: null
METACYC: null
BIGG: null
IMO1056: null
KEGG_PATHWAY: null
METACYC_PATHWAY: null
MODELSEED_PATHWAY: null
REFERENCES: null

242. Lipid A GlcNII C3-prime palmitoyltransferase (PG, outer leaflet of ourter membrane)
   Phosphatidylglycerol dihexadecanoyl [periplasm] + Pseudomonas aeruginosa LPS - glycoform1||modified Lipid A|GlcNI-C2-C12:0-secondary-C12:0|GlcNI-C3|GlcNII-C2prime-C12:0-secondary-C12:0(2-OH)|GlcNII-C3prime-C10:0|GlcNII-C1prime-AraN [extracellular] → 2-Acyl-sn-glycero-3-phosphoglycerol hexadecanoyl [periplasm] + Pseudomonas aeruginosa LPS - glycoform1||modified Lipid A|GlcNI-C2-C12:0-secondary-C12:0|GlcNI-C3|GlcNII-C2prime-C12:0-secondary-C12:0(2-OH)|GlcNII-C3prime-C10:0-secondary-C16:0|GlcNII-C1prime-AraN [extracellular]
   Genes: PA1343
   Note: PROTEIN_ASSOCIATION: PagP
PROTEIN_CLASS: 2.3.1.-
SOURCE: Curation
DGR: null
DGR_ERROR: null
KEGG: null
METACYC: null
BIGG: null
IMO1056: null
KEGG_PATHWAY: null
METACYC_PATHWAY: null
MODELSEED_PATHWAY: null
REFERENCES: null

243. Lipid A GlcNII C3-prime palmitoyltransferase (PC, outer leaflet of ourter membrane)
   Pseudomonas aeruginosa LPS - glycoform1||modified Lipid A|GlcNI-C2-C12:0-secondary-C12:0|GlcNI-C3|GlcNII-C2prime-C12:0-secondary-C12:0(2-OH)|GlcNII-C3prime-C10:0|GlcNII-C1prime-AraN [extracellular] + 1,2-Dihexadecanoyl-sn-glycero-3-phosphocholine [periplasm] → Pseudomonas aeruginosa LPS - glycoform1||modified Lipid A|GlcNI-C2-C12:0-secondary-C12:0|GlcNI-C3|GlcNII-C2prime-C12:0-secondary-C12:0(2-OH)|GlcNII-C3prime-C10:0-secondary-C16:0|GlcNII-C1prime-AraN [extracellular] + 2-Acyl-sn-glycero-3-phosphocholine hexadecanoyl [periplasm]
   Genes: PA1343
   Note: PROTEIN_ASSOCIATION: PagP
PROTEIN_CLASS: 2.3.1.-
SOURCE: Curation
DGR: null
DGR_ERROR: null
KEGG: null
METACYC: null
BIGG: null
IMO1056: null
KEGG_PATHWAY: null
METACYC_PATHWAY: null
MODELSEED_PATHWAY: null
REFERENCES: null

244. Lipid A GlcNI C3 C10:0(3-OH) hydrolysis
   H2O [periplasm] + Pseudomonas aeruginosa LPS - glycoform1||modified Lipid A|GlcNI-C2-C12:0-secondary-C12:0|GlcNI-C3-C10:0|GlcNII-C2prime-C12:0-secondary-C12:0|GlcNII-C3prime-C10:0|GlcNI-C1-AraN [extracellular] → H+ [periplasm] + Pseudomonas aeruginosa LPS - glycoform1||modified Lipid A|GlcNI-C2-C12:0-secondary-C12:0|GlcNI-C3|GlcNII-C2prime-C12:0-secondary-C12:0|GlcNII-C3prime-C10:0|GlcNI-C1-AraN [extracellular] + (R)-3-hydroxydecanoate [periplasm]
   Genes: pagL [PA4661]
   Note: PROTEIN_ASSOCIATION: PagL
PROTEIN_CLASS: 3.1.-.-
SOURCE: Curation
DGR: null
DGR_ERROR: null
KEGG: null
METACYC: null
BIGG: null
IMO1056: null
KEGG_PATHWAY: null
METACYC_PATHWAY: null
MODELSEED_PATHWAY: null
REFERENCES: null

245. Lipid A GlcNII C3-prime palmitoyltransferase (PE, outer leaflet of ourter membrane)
   phosphatidylethanolamine dihexadecanoyl [periplasm] + Pseudomonas aeruginosa LPS - glycoform1||modified Lipid A|GlcNI-C2-C12:0-secondary-C12:0|GlcNI-C3|GlcNII-C2prime-C12:0-secondary-C12:0|GlcNII-C3prime-C10:0|GlcNI-C1-AraN [extracellular] → 2-Acyl-sn-glycero-3-phosphoethanolamine (n-C16:0) [periplasm] + Pseudomonas aeruginosa LPS - glycoform1||modified Lipid A|GlcNI-C2-C12:0-secondary-C12:0|GlcNI-C3|GlcNII-C2prime-C12:0-secondary-C12:0|GlcNII-C3prime-C10:0-secondary-C16:0|GlcNI-C1-AraN [extracellular]
   Genes: PA1343
   Note: PROTEIN_ASSOCIATION: PagP
PROTEIN_CLASS: 2.3.1.-
SOURCE: Curation
DGR: null
DGR_ERROR: null
KEGG: null
METACYC: null
BIGG: null
IMO1056: null
KEGG_PATHWAY: null
METACYC_PATHWAY: null
MODELSEED_PATHWAY: null
REFERENCES: null

246. Lipid A GlcNII C3-prime palmitoyltransferase (PG, outer leaflet of ourter membrane)
   Phosphatidylglycerol dihexadecanoyl [periplasm] + Pseudomonas aeruginosa LPS - glycoform1||modified Lipid A|GlcNI-C2-C12:0-secondary-C12:0|GlcNI-C3|GlcNII-C2prime-C12:0-secondary-C12:0|GlcNII-C3prime-C10:0|GlcNI-C1-AraN [extracellular] → 2-Acyl-sn-glycero-3-phosphoglycerol hexadecanoyl [periplasm] + Pseudomonas aeruginosa LPS - glycoform1||modified Lipid A|GlcNI-C2-C12:0-secondary-C12:0|GlcNI-C3|GlcNII-C2prime-C12:0-secondary-C12:0|GlcNII-C3prime-C10:0-secondary-C16:0|GlcNI-C1-AraN [extracellular]
   Genes: PA1343
   Note: PROTEIN_ASSOCIATION: PagP
PROTEIN_CLASS: 2.3.1.-
SOURCE: Curation
DGR: null
DGR_ERROR: null
KEGG: null
METACYC: null
BIGG: null
IMO1056: null
KEGG_PATHWAY: null
METACYC_PATHWAY: null
MODELSEED_PATHWAY: null
REFERENCES: null

247. Lipid A GlcNII C3-prime palmitoyltransferase (PC, outer leaflet of ourter membrane)
   Pseudomonas aeruginosa LPS - glycoform1||modified Lipid A|GlcNI-C2-C12:0-secondary-C12:0|GlcNI-C3|GlcNII-C2prime-C12:0-secondary-C12:0|GlcNII-C3prime-C10:0|GlcNI-C1-AraN [extracellular] + 1,2-Dihexadecanoyl-sn-glycero-3-phosphocholine [periplasm] → Pseudomonas aeruginosa LPS - glycoform1||modified Lipid A|GlcNI-C2-C12:0-secondary-C12:0|GlcNI-C3|GlcNII-C2prime-C12:0-secondary-C12:0|GlcNII-C3prime-C10:0-secondary-C16:0|GlcNI-C1-AraN [extracellular] + 2-Acyl-sn-glycero-3-phosphocholine hexadecanoyl [periplasm]
   Genes: PA1343
   Note: PROTEIN_ASSOCIATION: PagP
PROTEIN_CLASS: 2.3.1.-
SOURCE: Curation
DGR: null
DGR_ERROR: null
KEGG: null
METACYC: null
BIGG: null
IMO1056: null
KEGG_PATHWAY: null
METACYC_PATHWAY: null
MODELSEED_PATHWAY: null
REFERENCES: null

248. Lipid A GlcNI C3 C10:0(3-OH) hydrolysis
   H2O [periplasm] + Pseudomonas aeruginosa LPS - glycoform1||modified Lipid A|GlcNI-C2-C12:0-secondary-C12:0(2-OH)|GlcNI-C3-C10:0|GlcNII-C2prime-C12:0-secondary-C12:0(2-OH)|GlcNII-C3prime-C10:0|GlcNI-C1-AraN GlcNII-C1prime-AraN [extracellular] → H+ [periplasm] + Pseudomonas aeruginosa LPS - glycoform1||modified Lipid A|GlcNI-C2-C12:0-secondary-C12:0(2-OH)|GlcNI-C3|GlcNII-C2prime-C12:0-secondary-C12:0(2-OH)|GlcNII-C3prime-C10:0|GlcNI-C1-AraN GlcNII-C1prime-AraN [extracellular] + (R)-3-hydroxydecanoate [periplasm]
   Genes: pagL [PA4661]
   Note: PROTEIN_ASSOCIATION: PagL
PROTEIN_CLASS: 3.1.-.-
SOURCE: Curation
DGR: null
DGR_ERROR: null
KEGG: null
METACYC: null
BIGG: null
IMO1056: null
KEGG_PATHWAY: null
METACYC_PATHWAY: null
MODELSEED_PATHWAY: null
REFERENCES: null

Subsystem: Lipopolysaccharide biosynthesis